AGORA2 Cutibacterium acnes HL103PA1: Plant polysaccharide degradation
Organism: Cutibacterium acnes HL103PA1
3 reactions and 4 genes.

1. UDP-apiose:apigenin 7-O-beta-D-glucoside 2-O-beta-D-apiofuranosyltransferase
   Apigenin 7-O-beta-D-glucoside + UDP-apiose ⇌ Apigenin 7-O-[beta-D-apiosyl-(1->2)-beta-D-glucoside] + H+ + UDP  (cytosol)
   Genes: HMPREF9341_RS03135

2. arabinotriose arabinosidase, EC 3.2.1.55
   Arabinotriose + 2 H2O → 3 L-arabinose  (extracellular space)
   Genes: HMPREF9341_RS09260

3. sucrose hydrolyzing enzyme, EC 3.2.1.26
   H2O + Sucrose → D-Fructose + D-glucose  (cytosol)
   Genes: WP_002521325.1 or HMPREF9341_RS06150